One subsystem of iCN718 strain model 470.1765, a genome-scale metabolic model of Acinetobacter baumannii strain 470.1765: 11 reactions and 14 genes.

1. Succinyldiaminopimelate transaminase, EC 2.6.1.17
   2-Oxoglutarate + N-Succinyl-LL-2,6-diaminoheptanedioate <=> L-Glutamate + N-Succinyl-2-L-amino-6-oxoheptanedioate  (cytosol)
   Genes: ABAYE2181

2. Succinyl-diaminopimelate desuccinylase, EC 3.5.1.18
   H2O + N-Succinyl-LL-2,6-diaminoheptanedioate => LL-2,6-Diaminoheptanedioate + Succinate  (cytosol)
   Genes: ABAYE0676

3. Diaminopimelate epimerase, EC 5.1.1.7
   LL-2,6-Diaminoheptanedioate <=> Meso-2,6-Diaminoheptanedioate  (cytosol)
   Genes: ABAYE0861

4. Diaminopimelate decarboxylase, EC 4.1.1.20
   Meso-2,6-Diaminoheptanedioate + H+ => CO2 + L-Lysine  (cytosol)
   Genes: ABAYE0860

5. Lysyl-tRNA synthetase, EC 6.1.1.6
   ATP C10H12N5O13P3 + L-Lysine + TRNA(Lys) => AMP C10H12N5O7P + L-Lysine-tRNA (Lys) + Diphosphate  (cytosol)
   Genes: ABAYE0854 or ABAYE2794

6. Dihydrodipicolinate synthase
   L-Aspartate 4-semialdehyde + Pyruvate => 2,3-Dihydrodipicolinate + 2 H2O + H+  (cytosol)
   Genes: ABAYE0058 or ABAYE2388 or ABAYE2878 or ABAYE3671

7. Dihydrodipicolinate reductase (NADH) reversible, EC 1.3.1.26
   2,3-Dihydrodipicolinate + H+ + NADH => NAD+ + 2,3,4,5-Tetrahydrodipicolinate  (cytosol)
   Genes: ABAYE0036

8. Tetrahydrodipicolinate succinylase, EC 2.3.1.117
   H2O + Succinyl-CoA + 2,3,4,5-Tetrahydrodipicolinate => CoA + N-Succinyl-2-L-amino-6-oxoheptanedioate  (cytosol)
   Genes: ABAYE0923

9. Dihydrodipicolinate reductase (NADPH), EC 1.3.1.26
   2,3-Dihydrodipicolinate + H+ + NADPH => NADP+ + 2,3,4,5-Tetrahydrodipicolinate  (cytosol)
   Genes: ABAYE0036

10. Homoserine dehydrogenase  NADH   irreversible, EC 1.1.1.3
   L-Aspartate 4-semialdehyde + H+ + NADH <=> L-Homoserine + NAD+  (cytosol)
   Genes: ABAYE1937 or ABAYE3530

11. Homoserine dehydrogenase (NADPH), EC 1.1.1.3
   L-Homoserine + NADP+ <=> L-Aspartate 4-semialdehyde + H+ + NADPH  (cytosol)
   Genes: ABAYE1937 or ABAYE3530

Genes: ABAYE0058, ABAYE2388, ABAYE2878, ABAYE3671, ABAYE0036, ABAYE0923, ABAYE2181, ABAYE0676, ABAYE0861, ABAYE0860, ABAYE0854, ABAYE2794, ABAYE1937, ABAYE3530

Subsystem: Lysine biosynthesis